# Metabolic pathways - Nocardioides euryhalodurans (part 6 of 7)
KEGG pathway noy01100
Organism: Nocardioides euryhalodurans (Prokaryotes > Bacteria > Actinomycetota > Nocardioides)
Projected from a reference pathway through KEGG orthologs, so not all of it need apply to this organism.

Further reactions:
- 3-Methyl-2-oxobutanoic acid <=> [Dihydrolipoyllysine-residue (2-methylpropanoyl)transferase] S-(2-methylpropanoyl)dihydrolipoyllysine. 3-Methyl-2-oxobutanoic acid + Enzyme N6-(lipoyl)lysine <=> [Dihydrolipoyllysine-residue (2-methylpropanoyl)transferase] S-(2-methylpropanoyl)dihydrolipoyllysine + CO2 (R01701, EC 1.2.4.4). Catalysed by 2-oxoisovalerate dehydrogenase E1 component subunit alpha: pdhA; 2-oxoisovalerate dehydrogenase E1 component subunit beta: EXE57_13050; 2-oxoisovalerate dehydrogenase E1 component: EXE57_13280, EXE57_17075.
- 2-Oxobutanoate <=> Propanoyl-CoA. 2 Oxidized ferredoxin + 2-Oxobutanoate + CoA <=> 2 Reduced ferredoxin + Propanoyl-CoA + CO2 + 2 H+ (R01199, EC 1.2.7.1). Catalysed by pyruvate ferredoxin oxidoreductase alpha subunit: porA; pyruvate ferredoxin oxidoreductase beta subunit: EXE57_05540; pyruvate ferredoxin oxidoreductase gamma subunit: EXE57_05530.
- 2-Oxobutanoate <=> 2-(alpha-Hydroxypropyl)thiamine diphosphate. 2-Oxobutanoate + Thiamin diphosphate <=> 2-(alpha-Hydroxypropyl)thiamine diphosphate + CO2 (R10996, EC 1.2.4.4). Catalysed by 2-oxoisovalerate dehydrogenase E1 component subunit alpha: pdhA; 2-oxoisovalerate dehydrogenase E1 component subunit beta: EXE57_13050; 2-oxoisovalerate dehydrogenase E1 component: EXE57_13280, EXE57_17075.
- 2-(alpha-Hydroxypropyl)thiamine diphosphate <=> Enzyme N6-(S-propyldihydrolipoyl)lysine. 2-(alpha-Hydroxypropyl)thiamine diphosphate + Enzyme N6-(lipoyl)lysine <=> Enzyme N6-(S-propyldihydrolipoyl)lysine + Thiamin diphosphate (R10997, EC 1.2.4.4). Catalysed by 2-oxoisovalerate dehydrogenase E1 component subunit alpha: pdhA; 2-oxoisovalerate dehydrogenase E1 component subunit beta: EXE57_13050; 2-oxoisovalerate dehydrogenase E1 component: EXE57_13280, EXE57_17075.
- (S)-3-Methyl-2-oxopentanoic acid <=> [Dihydrolipoyllysine-residue (2-methylpropanoyl)transferase] S-(2-methylbutanoyl)dihydrolipoyllysine. (S)-3-Methyl-2-oxopentanoic acid + Enzyme N6-(lipoyl)lysine <=> [Dihydrolipoyllysine-residue (2-methylpropanoyl)transferase] S-(2-methylbutanoyl)dihydrolipoyllysine + CO2 (R04225, EC 1.2.4.4). Catalysed by 2-oxoisovalerate dehydrogenase E1 component subunit alpha: pdhA; 2-oxoisovalerate dehydrogenase E1 component subunit beta: EXE57_13050; 2-oxoisovalerate dehydrogenase E1 component: EXE57_13280, EXE57_17075.
- (S)-2-Methylbutanoyl-CoA <=> [Dihydrolipoyllysine-residue (2-methylpropanoyl)transferase] S-(2-methylbutanoyl)dihydrolipoyllysine. (S)-2-Methylbutanoyl-CoA + Enzyme N6-(dihydrolipoyl)lysine <=> CoA + [Dihydrolipoyllysine-residue (2-methylpropanoyl)transferase] S-(2-methylbutanoyl)dihydrolipoyllysine (R03174, EC 2.3.1.168). Catalysed by 2-oxoisovalerate dehydrogenase E2 component (dihydrolipoyl transacylase): EXE57_13055.
- alpha-D-Glucose <=> D-Fructose (R00878, EC 5.3.1.5). Catalysed by xylose isomerase: EXE57_16370.
- D-Fructose <=> D-Fructose 6-phosphate. ATP + D-Fructose <=> ADP + D-Fructose 6-phosphate (R00760, EC 2.7.1.4). Catalysed by fructokinase: EXE57_15730.
- D-Fructose 1-phosphate <=> Glycerone phosphate. D-Fructose 1-phosphate <=> Glycerone phosphate + D-Glyceraldehyde (R02568, EC 4.1.2.13). Catalysed by fructose-bisphosphate aldolase, class I: EXE57_03985; fructose-bisphosphate aldolase, class II: fbaA.
- D-Fructose 1-phosphate <=> D-Fructose 1,6-bisphosphate. ATP + D-Fructose 1-phosphate <=> ADP + D-Fructose 1,6-bisphosphate (R13203, EC 2.7.1.56). Catalysed by 1-phosphofructokinase: EXE57_18985.
- D-Fructose <=> D-Fructose 1-phosphate. Protein N(pi)-phospho-L-histidine + D-Fructose <=> Protein histidine + D-Fructose 1-phosphate (R03232, EC 2.7.1.202). Catalysed by fructose PTS system EIIBC or EIIC component: EXE57_18980.
- alpha-D-Glucose <=> beta-D-Glucose (R01602, EC 5.1.3.3). Catalysed by aldose 1-epimerase: EXE57_10185.
- beta-D-Glucose <=> beta-D-Glucose 6-phosphate. ATP + beta-D-Glucose <=> ADP + beta-D-Glucose 6-phosphate (R01600, EC 2.7.1.2). Catalysed by glucokinase: EXE57_19385, EXE57_19390.
- CTP <=> CMP. CTP + H2O <=> CMP + Diphosphate (R00515, EC 3.6.1.-). Catalysed by nucleoside triphosphate pyrophosphatase: EXE57_06790.
- CMP <=> Cytidine. CMP + H2O <=> Cytidine + Orthophosphate (R00511, EC 3.1.3.5). Catalysed by 5'-nucleotidase: EXE57_03585; 5'-nucleotidase: EXE57_05280.
- Cytidine <=> Uridine. Cytidine + H2O <=> Uridine + Ammonia (R01878, EC 3.5.4.5). Catalysed by cytidine deaminase: EXE57_07095.
- Barbiturate <=> 3-Oxo-3-ureidopropanoate. Barbiturate + H2O <=> 3-Oxo-3-ureidopropanoate (R02139, EC 3.5.2.1). Catalysed by barbiturase: EXE57_06140.
- CMP <=> Cytidine. ATP + Cytidine <=> ADP + CMP (R00513, EC 2.7.1.48). Catalysed by uridine kinase: EXE57_07065.
- CMP <=> Cytidine. UTP + Cytidine <=> UDP + CMP (R00516). Catalysed by uridine kinase: EXE57_07065.
- CMP <=> Cytidine. GTP + Cytidine <=> GDP + CMP (R00517, EC 2.7.1.48). Catalysed by uridine kinase: EXE57_07065.
- CMP <=> Cytidine. dATP + Cytidine <=> dADP + CMP (R01548). Catalysed by uridine kinase: EXE57_07065.
- CMP <=> Cytidine. dGTP + Cytidine <=> dGDP + CMP (R02091). Catalysed by uridine kinase: EXE57_07065.
- CMP <=> Cytidine. dCTP + Cytidine <=> dCDP + CMP (R02371). Catalysed by uridine kinase: EXE57_07065.
- CMP <=> Cytidine. dUTP + Cytidine <=> dUDP + CMP (R02372). Catalysed by uridine kinase: EXE57_07065.
- CDP <=> CMP. ATP + CMP <=> ADP + CDP (R00512, EC 2.7.4.25). Catalysed by CMP/dCMP kinase: EXE57_02560.
- dCTP <=> dUTP. dCTP + H2O <=> dUTP + Ammonia (R02325, EC 3.5.4.13). Catalysed by dCTP deaminase: EXE57_13430.
- dUDP <=> dUMP. ATP + dUMP <=> ADP + dUDP (R02098, EC 2.7.4.9). Catalysed by dTMP kinase: tmk.
- L-Lysine <=> (3S)-3,6-Diaminohexanoate (R00461, EC 5.4.3.2). Catalysed by lysine 2,3-aminomutase: EXE57_02150.
- (3S)-3,6-Diaminohexanoate <=> (3S,5S)-3,5-Diaminohexanoate (R03275, EC 5.4.3.3). Catalysed by beta-lysine 5,6-aminomutase alpha subunit: EXE57_02160; beta-lysine 5,6-aminomutase beta subunit: EXE57_02165.
- (3S,5S)-3,5-Diaminohexanoate <=> (S)-5-Amino-3-oxohexanoic acid. (3S,5S)-3,5-Diaminohexanoate + H2O + NAD+ <=> (S)-5-Amino-3-oxohexanoic acid + Ammonia + NADH + H+ (R03349, EC 1.4.1.11). Catalysed by L-erythro-3,5-diaminohexanoate dehydrogenase: EXE57_02155.
- (S)-5-Amino-3-oxohexanoic acid <=> L-3-Aminobutyryl-CoA. (S)-5-Amino-3-oxohexanoic acid + Acetyl-CoA <=> L-3-Aminobutyryl-CoA + Acetoacetate (R10564, EC 2.3.1.247). Catalysed by 3-keto-5-aminohexanoate cleavage enzyme: EXE57_14640.
- L-3-Aminobutyryl-CoA <=> Crotonoyl-CoA. L-3-Aminobutyryl-CoA <=> Crotonoyl-CoA + Ammonia (R03030, EC 4.3.1.14). Catalysed by 3-aminobutyryl-CoA ammonia-lyase: EXE57_02170.
- D-Proline <=> 1-Pyrroline-2-carboxylate. D-Proline + Oxygen <=> 1-Pyrroline-2-carboxylate + Hydrogen peroxide (R02894, EC 1.4.3.3). Catalysed by D-amino-acid oxidase: EXE57_05075.
- D-Lysine <=> (2R,5S)-2,5-Diaminohexanoate (R02852, EC 5.4.3.3). Catalysed by beta-lysine 5,6-aminomutase alpha subunit: EXE57_02160; beta-lysine 5,6-aminomutase beta subunit: EXE57_02165.
- L-Serine <=> L-Cysteine. L-Serine + Hydrogen sulfide <=> L-Cysteine + H2O (R00891, EC 4.2.1.22). Catalysed by cystathionine beta-synthase: EXE57_07615.
- L-Serine <=> 5,10-Methylenetetrahydromethanopterin. L-Serine + 5,6,7,8-Tetrahydromethanopterin <=> 5,10-Methylenetetrahydromethanopterin + Glycine + H2O (R09099, EC 2.1.2.1). Catalysed by glycine hydroxymethyltransferase: EXE57_03390.
- Chitobiose <=> N-Acetyl-D-glucosamine. Chitobiose + H2O <=> 2 N-Acetyl-D-glucosamine (R00022, EC 3.2.1.52). Catalysed by beta-N-acetylhexosaminidase: EXE57_00460.
- Uroporphyrinogen I <=> Coproporphyrinogen I. Uroporphyrinogen I <=> Coproporphyrinogen I + 4 CO2 (R04972, EC 4.1.1.37). Catalysed by uroporphyrinogen decarboxylase: hemE.
- Protoporphyrin <=> Magnesium protoporphyrin. ATP + Protoporphyrin + Magnesium cation + H2O <=> ADP + Orthophosphate + Magnesium protoporphyrin + 2 H+ (R03877, EC 6.6.1.1). Catalysed by magnesium chelatase subunit I: EXE57_07595.
- Heme <=> Heme O. Heme + H2O + trans,trans-Farnesyl diphosphate <=> Heme O + Diphosphate (R07411, EC 2.5.1.141). Catalysed by heme o synthase: EXE57_01285.
- Heme O <=> Heme A. Heme O + H2O + 2 Acceptor <=> Heme A + 2 Reduced acceptor (R07412, EC 1.17.99.9). Catalysed by heme a synthase: EXE57_01290.
- Hydroxyproline <=> L-1-Pyrroline-3-hydroxy-5-carboxylate. Hydroxyproline + NAD+ <=> L-1-Pyrroline-3-hydroxy-5-carboxylate + NADH + H+ (R03291, EC 1.5.1.2). Catalysed by pyrroline-5-carboxylate reductase: proC.
- Hydroxyproline <=> L-1-Pyrroline-3-hydroxy-5-carboxylate. Hydroxyproline + NADP+ <=> L-1-Pyrroline-3-hydroxy-5-carboxylate + NADPH + H+ (R03293, EC 1.5.1.2). Catalysed by pyrroline-5-carboxylate reductase: proC.
- alpha-D-Ribose 1-phosphate <=> D-Ribose 5-phosphate (R01057, EC 5.4.2.2). Catalysed by phosphoglucomutase: EXE57_13360.
- UMP <=> UTP. UTP + H2O <=> UMP + Diphosphate (R00662, EC 3.6.1.-). Catalysed by nucleoside triphosphate pyrophosphatase: EXE57_06790.
- UMP <=> Uridine. UMP + H2O <=> Uridine + Orthophosphate (R00963, EC 3.1.3.5). Catalysed by 5'-nucleotidase: EXE57_03585; 5'-nucleotidase: EXE57_05280.
- UMP <=> Uracil. UMP + Diphosphate <=> Uracil + 5-Phospho-alpha-D-ribose 1-diphosphate (R00966, EC 2.4.2.9). Catalysed by uracil phosphoribosyltransferase: EXE57_10610; pyrimidine operon attenuation protein / uracil phosphoribosyltransferase: pyrR (EXE57_03055).
- UMP <=> Uridine. UTP + Uridine <=> UDP + UMP (R00967). Catalysed by uridine kinase: EXE57_07065.
- UMP <=> Uridine. GTP + Uridine <=> GDP + UMP (R00968, EC 2.7.1.48). Catalysed by uridine kinase: EXE57_07065.
- UMP <=> Uridine. ITP + Uridine <=> IDP + UMP (R00970). Catalysed by uridine kinase: EXE57_07065.
- UMP <=> Uridine. dGTP + Uridine <=> dGDP + UMP (R01880). Catalysed by uridine kinase: EXE57_07065.
- UMP <=> Uridine. dTTP + Uridine <=> dTDP + UMP (R02097). Catalysed by uridine kinase: EXE57_07065.
- UMP <=> Uridine. dCTP + Uridine <=> dCDP + UMP (R02327). Catalysed by uridine kinase: EXE57_07065.
- UMP <=> Uridine. dUTP + Uridine <=> dUDP + UMP (R02332). Catalysed by uridine kinase: EXE57_07065.
- Thiamin diphosphate <=> Thiamin monophosphate. Thiamin diphosphate + H2O <=> Thiamin monophosphate + Orthophosphate (R00615, EC 3.6.1.-). Catalysed by ribosome biogenesis GTPase / thiamine phosphate phosphatase: rsgA.
- Thiamin diphosphate <=> Thiamin triphosphate. Thiamin diphosphate + ADP <=> Thiamin triphosphate + AMP (R11319, EC 2.7.4.3). Catalysed by adenylate kinase: EXE57_15665.
- Inositol 1-phosphate <=> myo-Inositol. Inositol 1-phosphate + H2O <=> myo-Inositol + Orthophosphate (R01185, EC 3.1.3.25). Catalysed by myo-inositol-1(or 4)-monophosphatase: EXE57_00660, EXE57_09815.
- Triacylated phosphatidyl-myo-inositol dimannoside <=> Triacylated phosphatidyl-myo-inositol trimannoside. GDP-D-mannose + Triacylated phosphatidyl-myo-inositol dimannoside <=> GDP + Triacylated phosphatidyl-myo-inositol trimannoside (R11994, EC 2.4.1.-). Catalysed by alpha-1,6-mannosyltransferase: EXE57_04950.
- Menaquinone <=> Menaquinol. Menaquinone + H+ + NADH <=> Menaquinol + NAD+ (R02964, EC 1.6.5.2). Catalysed by NAD(P)H dehydrogenase (quinone): wrbA (EXE57_06660).
- 2-Polyprenyl-6-methoxy-1,4-benzoquinone <=> 2-Polyprenyl-3-methyl-6-methoxy-1,4-benzoquinone. 2-Polyprenyl-6-methoxy-1,4-benzoquinone + S-Adenosyl-L-methionine <=> 2-Polyprenyl-3-methyl-6-methoxy-1,4-benzoquinone + S-Adenosyl-L-homocysteine (R08774). Catalysed by demethylmenaquinone methyltransferase / 2-methoxy-6-polyprenyl-1,4-benzoquinol methylase: EXE57_09525.
- Links Ubiquinol and Ubiquinone. 2 Ubiquinol + Oxygen + 4 H+ <=> 2 Ubiquinone + 2 H2O + 4 H+ (R11325, EC 7.1.1.7). Catalysed by cytochrome bd ubiquinol oxidase subunit I: EXE57_17520; cytochrome bd ubiquinol oxidase subunit II: cydB (EXE57_17515).
- L-Homocysteine <=> L-Methionine. S-Methyl-L-methionine + L-Homocysteine <=> 2 L-Methionine (R11063, EC 2.1.1.10). Catalysed by homocysteine S-methyltransferase: mmuM (EXE57_06510).
- meso-2,6-Diaminoheptanedioate <=> UDP-N-acetylmuramoyl-L-alanyl-gamma-D-glutamyl-meso-2,6-diaminopimelate. ATP + UDP-N-acetylmuramoyl-L-alanyl-D-glutamate + meso-2,6-Diaminoheptanedioate <=> ADP + Orthophosphate + UDP-N-acetylmuramoyl-L-alanyl-gamma-D-glutamyl-meso-2,6-diaminopimelate (R02788, EC 6.3.2.13). Catalysed by UDP-N-acetylmuramoyl-L-alanyl-D-glutamate--2,6-diaminopimelate ligase: EXE57_00100.
- UDP-N-acetylmuramoyl-L-alanyl-gamma-D-glutamyl-meso-2,6-diaminopimelate <=> UDP-N-acetylmuramoyl-L-alanyl-D-glutamyl-6-carboxy-L-lysyl-D-alanyl-D-alanine. ATP + UDP-N-acetylmuramoyl-L-alanyl-gamma-D-glutamyl-meso-2,6-diaminopimelate + D-Alanyl-D-alanine <=> ADP + Orthophosphate + UDP-N-acetylmuramoyl-L-alanyl-D-glutamyl-6-carboxy-L-lysyl-D-alanyl-D-alanine (R04617, EC 6.3.2.10). Catalysed by UDP-N-acetylmuramoyl-tripeptide--D-alanyl-D-alanine ligase: EXE57_00105.
- UDP-N-acetylmuramoyl-L-alanyl-D-glutamyl-6-carboxy-L-lysyl-D-alanyl-D-alanine <=> Undecaprenyl-diphospho-N-acetylmuramoyl-L-alanyl-D-glutamyl-meso-2,6-diaminopimeloyl-D-alanyl-D-alanine. UDP-N-acetylmuramoyl-L-alanyl-D-glutamyl-6-carboxy-L-lysyl-D-alanyl-D-alanine + di-trans,poly-cis-Undecaprenyl phosphate <=> UMP + Undecaprenyl-diphospho-N-acetylmuramoyl-L-alanyl-D-glutamyl-meso-2,6-diaminopimeloyl-D-alanyl-D-alanine (R05630, EC 2.7.8.13). Catalysed by phospho-N-acetylmuramoyl-pentapeptide-transferase: EXE57_00110, EXE57_00115.
- Undecaprenyl-diphospho-N-acetylmuramoyl-L-alanyl-D-glutamyl-meso-2,6-diaminopimeloyl-D-alanyl-D-alanine <=> Undecaprenyl-diphospho-N-acetylmuramoyl-(N-acetylglucosamine)-L-alanyl-D-glutamyl-meso-2,6-diaminopimeloyl-D-alanyl-D-alanine. Undecaprenyl-diphospho-N-acetylmuramoyl-L-alanyl-D-glutamyl-meso-2,6-diaminopimeloyl-D-alanyl-D-alanine + UDP-N-acetyl-alpha-D-glucosamine <=> Undecaprenyl-diphospho-N-acetylmuramoyl-(N-acetylglucosamine)-L-alanyl-D-glutamyl-meso-2,6-diaminopimeloyl-D-alanyl-D-alanine + UDP (R05032, EC 2.4.1.227). Catalysed by UDP-N-acetylglucosamine--N-acetylmuramyl-(pentapeptide) pyrophosphoryl-undecaprenol N-acetylglucosamine transferase: murG (EXE57_00130).
- Sucrose <=> D-Glucose + D-Fructose. Sucrose + H2O <=> D-Fructose + D-Glucose (R00801, EC 3.2.1.20, 3.2.1.26). Catalysed by alpha-glucosidase: EXE57_08700; beta-fructofuranosidase: EXE57_08300.
- Sucrose <=> D-Fructose. Sucrose + Amylose <=> D-Fructose + Amylose (R01823, EC 2.4.1.4). Catalysed by amylosucrase: EXE57_01170.
- D-Glucose + ADP-glucose <=> alpha,alpha-Trehalose. ADP-glucose + D-Glucose <=> alpha,alpha-Trehalose + ADP (R08946, EC 2.4.1.245). Catalysed by trehalose synthase: EXE57_05525.
- UDP-glucose <=> alpha,alpha'-Trehalose 6-phosphate. UDP-glucose + alpha-D-Glucose 6-phosphate <=> UDP + alpha,alpha'-Trehalose 6-phosphate (R02737, EC 2.4.1.15). Catalysed by trehalose 6-phosphate synthase: EXE57_15155.
- alpha,alpha'-Trehalose 6-phosphate <=> alpha,alpha-Trehalose. alpha,alpha'-Trehalose 6-phosphate + H2O <=> alpha,alpha-Trehalose + Orthophosphate (R02778, EC 3.1.3.12). Catalysed by trehalose 6-phosphate phosphatase: otsB (EXE57_15175).
- Cellobiose <=> D-Glucose. Cellobiose + H2O <=> 2 D-Glucose (R00306, EC 3.2.1.21). Catalysed by beta-glucosidase: EXE57_12655, EXE57_13925.
- Cellodextrin <=> Cellobiose. Cellodextrin + (n-2) H2O <=> (n-2) D-Glucose + Cellobiose (R02887, EC 3.2.1.21). Catalysed by beta-glucosidase: EXE57_12655, EXE57_13925.
- beta-D-Glucoside <=> D-Glucose. beta-D-Glucoside + H2O <=> D-Glucose + ROH (R03527, EC 3.2.1.21). Catalysed by beta-glucosidase: EXE57_12655, EXE57_13925.
- UDP-glucose <=> alpha,alpha-Trehalose. UDP-glucose + D-Glucose <=> alpha,alpha-Trehalose + UDP (R11306, EC 2.4.1.245). Catalysed by trehalose synthase: EXE57_05525.
- D-Glucuronolactone <=> D-Glucarate. D-Glucuronolactone + NAD+ + 2 H2O <=> D-Glucarate + NADH + H+ (R02957, EC 1.2.1.3). Catalysed by aldehyde dehydrogenase (NAD+): EXE57_07055.
- O-Succinyl-L-homoserine <=> 2-Oxobutanoate. O-Succinyl-L-homoserine + H2O <=> 2-Oxobutanoate + Succinate + Ammonia (R00999, EC 2.5.1.48). Catalysed by cystathionine gamma-synthase: EXE57_16000, EXE57_18440.
- O-Succinyl-L-homoserine <=> L-Homocysteine. O-Succinyl-L-homoserine + Hydrogen sulfide <=> L-Homocysteine + Succinate (R01288, EC 2.5.1.48). Catalysed by cystathionine gamma-synthase: EXE57_16000, EXE57_18440.
- Indole-3-acetaldehyde <=> Indole-3-acetate. Indole-3-acetaldehyde + NAD+ + H2O <=> Indole-3-acetate + NADH + H+ (R02678, EC 1.2.1.3). Catalysed by aldehyde dehydrogenase (NAD+): EXE57_07055.
- (Indol-3-yl)acetamide <=> Indole-3-acetate. (Indol-3-yl)acetamide + H2O <=> Indole-3-acetate + Ammonia (R03096, EC 3.5.1.4). Catalysed by amidase: EXE57_06200, EXE57_08555, EXE57_09245, EXE57_16950.
- Phenylacetyl-CoA <=> Phenylacetic acid. Phenylacetyl-CoA + H2O <=> Phenylacetic acid + CoA (R09840, EC 3.1.2.-). Catalysed by acyl-CoA thioesterase: paaI (EXE57_06640).
- L-Formylkynurenine <=> Formylanthranilate. L-Formylkynurenine + H2O <=> Formylanthranilate + L-Alanine (R03936, EC 3.7.1.3). Catalysed by kynureninase: EXE57_18145.
- Anthranilate <=> L-Kynurenine. L-Kynurenine + H2O <=> Anthranilate + L-Alanine (R00987, EC 3.7.1.3). Catalysed by kynureninase: EXE57_18145.
- 3-Hydroxyanthranilate <=> Cinnavalininate. 2 3-Hydroxyanthranilate + 4 Oxygen <=> Cinnavalininate + 2 Superoxide + 2 Hydrogen peroxide + 2 H+ (R02670, EC 1.11.1.21, 1.11.1.6). Catalysed by catalase: EXE57_01590; catalase-peroxidase: katG.
- Nicotinate D-ribonucleotide <=> Nicotinate. Nicotinate D-ribonucleotide + Diphosphate + ADP + Orthophosphate <=> Nicotinate + 5-Phospho-alpha-D-ribose 1-diphosphate + ATP + H2O + H+ (R01724, EC 6.3.4.21). Catalysed by nicotinate phosphoribosyltransferase: EXE57_17230.
- Nicotinate <=> Nicotinamide. Nicotinamide + H2O <=> Nicotinate + Ammonia (R01268, EC 3.5.1.19). Catalysed by nicotinamidase/pyrazinamidase: EXE57_17220.
- Nicotinate D-ribonucleotide <=> Deamino-NAD+. Deamino-NAD+ + H2O <=> AMP + Nicotinate D-ribonucleotide (R03004, EC 3.6.1.22). Catalysed by NAD+ diphosphatase: nudC (EXE57_06115).
- Nicotinate D-ribonucleotide <=> Nicotinate D-ribonucleoside. Nicotinate D-ribonucleotide + H2O <=> Nicotinate D-ribonucleoside + Orthophosphate (R03346, EC 3.1.3.5). Catalysed by 5'-nucleotidase: EXE57_03585; 5'-nucleotidase: EXE57_05280.
- Nicotinate D-ribonucleoside <=> Nicotinate. Nicotinate D-ribonucleoside + Orthophosphate <=> Nicotinate + alpha-D-Ribose 1-phosphate + H+ (R02295, EC 2.4.2.1). Catalysed by purine-nucleoside phosphorylase: EXE57_07005; purine-nucleoside phosphorylase: deoD.
- NAD+ <=> NADP+. ATP + NAD+ <=> ADP + NADP+ (R00104, EC 2.7.1.23). Catalysed by NAD+ kinase: EXE57_02655.
- NAD+ <=> Nicotinamide. NAD+ + Histone N6-acetyl-L-lysine + H2O <=> Nicotinamide + Histone-L-lysine + O-Acetyl-ADP-ribose + H+ (R10633, EC 2.3.1.286). Catalysed by NAD-dependent protein deacetylase/lipoamidase: EXE57_10720.
- NAD+ <=> Nicotinamide. NAD+ + Protein N6-acetyl-L-lysine + H2O <=> Nicotinamide + Protein lysine + O-Acetyl-ADP-ribose + H+ (R10634, EC 2.3.1.286). Catalysed by NAD-dependent protein deacetylase/lipoamidase: EXE57_10720.
- NAD+ <=> NADP+. NADPH + NAD+ + H+ <=> NADP+ + NADH + H+ (R13176, EC 7.1.1.1). Catalysed by proton-translocating NAD(P)+ transhydrogenase subunit alpha: EXE57_10625, EXE57_10630; proton-translocating NAD(P)+ transhydrogenase subunit beta: EXE57_10620.
- dGDP <=> dGTP. dGTP + Pyruvate <=> dGDP + Phosphoenolpyruvate (R01858, EC 2.7.1.40). Catalysed by pyruvate kinase: pyk.
- dGDP <=> dGMP. ATP + dGMP <=> ADP + dGDP (R02090, EC 2.7.4.8). Catalysed by guanylate kinase: EXE57_02940.
- dCDP <=> dCMP. ATP + dCMP <=> ADP + dCDP (R01665, EC 2.7.4.25). Catalysed by CMP/dCMP kinase: EXE57_02560.
- Links Enzyme N6-(lipoyl)lysine + 4-Methyl-2-oxopentanoate and [Dihydrolipoyllysine-residue (2-methylpropanoyl)transferase] S-(3-methylbutanoyl)dihydrolipoyllysine. 4-Methyl-2-oxopentanoate + Enzyme N6-(lipoyl)lysine <=> [Dihydrolipoyllysine-residue (2-methylpropanoyl)transferase] S-(3-methylbutanoyl)dihydrolipoyllysine + CO2 (R01702, EC 1.2.4.4). Catalysed by 2-oxoisovalerate dehydrogenase E1 component subunit alpha: pdhA; 2-oxoisovalerate dehydrogenase E1 component subunit beta: EXE57_13050; 2-oxoisovalerate dehydrogenase E1 component: EXE57_13280, EXE57_17075.
- L-Alanine <=> Pyruvate. L-Alanine + NAD+ + H2O <=> Pyruvate + Ammonia + NADH + H+ (R00396, EC 1.4.1.1). Catalysed by alanine dehydrogenase: ald (EXE57_02620).
- L-Alanine <=> D-Alanine (R00401, EC 5.1.1.1). Catalysed by alanine racemase: EXE57_15885.
- Formate <=> CO2. Formate + NAD+ <=> H+ + CO2 + NADH (R00519, EC 1.17.1.9). Catalysed by formate dehydrogenase major subunit: EXE57_09285; formate dehydrogenase iron-sulfur subunit: EXE57_09280; formate dehydrogenase subunit delta: EXE57_09290; formate dehydrogenase subunit gamma: EXE57_09275.
- L-Citrulline <=> L-Arginine. L-Arginine + H2O <=> L-Citrulline + Ammonia (R00552, EC 3.5.3.6). Catalysed by arginine deiminase: EXE57_02240, EXE57_11185.
- N(omega)-Hydroxyarginine <=> Nitric oxide. 2 N(omega)-Hydroxyarginine + Reduced flavodoxin + 2 Oxygen <=> 2 L-Citrulline + 2 Nitric oxide + Oxidized flavodoxin + 2 H2O (R11713, EC 1.14.14.47). Catalysed by nitric-oxide synthase, bacterial: EXE57_18045.
- 4-Guanidinobutanamide <=> 4-Guanidinobutanoate. 4-Guanidinobutanamide + H2O <=> 4-Guanidinobutanoate + Ammonia (R03180, EC 3.5.1.4). Catalysed by amidase: EXE57_06200, EXE57_08555, EXE57_09245, EXE57_16950.
- D-Arginine <=> 5-Guanidino-2-oxopentanoate. D-Arginine + H2O + Oxygen <=> 5-Guanidino-2-oxopentanoate + Ammonia + Hydrogen peroxide (R02923, EC 1.4.3.3). Catalysed by D-amino-acid oxidase: EXE57_05075.
- L-Arginine <=> N(omega)-Hydroxyarginine. 2 L-Arginine + 2 Reduced flavodoxin + 2 Oxygen <=> 2 N(omega)-Hydroxyarginine + 2 Oxidized flavodoxin + 2 H2O (R11712, EC 1.14.14.47). Catalysed by nitric-oxide synthase, bacterial: EXE57_18045.
- L-Citrulline <=> L-Arginine. 2 L-Arginine + 3 Reduced flavodoxin + 4 Oxygen <=> 2 L-Citrulline + 2 Nitric oxide + 3 Oxidized flavodoxin + 4 H2O (R11711, EC 1.14.14.47). Catalysed by nitric-oxide synthase, bacterial: EXE57_18045.
- Indole <=> L-Tryptophan. L-Serine + Indole <=> L-Tryptophan + H2O (R00674, EC 4.2.1.20). Catalysed by tryptophan synthase alpha chain: EXE57_00310; tryptophan synthase beta chain: trpB.
- Pyridoxal phosphate <=> Pyridoxamine phosphate. Pyridoxamine phosphate + H2O + Oxygen <=> Pyridoxal phosphate + Ammonia + Hydrogen peroxide (R00277, EC 1.4.3.5). Catalysed by pyridoxamine 5'-phosphate oxidase: pdxH.
- Pyridoxamine phosphate <=> Pyridoxamine. ATP + Pyridoxamine <=> ADP + Pyridoxamine phosphate (R02493, EC 2.7.1.35). Catalysed by pyridoxine kinase: pdxY.
- D-Gluconic acid <=> 6-Phospho-D-gluconate. ATP + D-Gluconic acid <=> ADP + 6-Phospho-D-gluconate (R01737, EC 2.7.1.12). Catalysed by gluconokinase: EXE57_17010.
- Tryptamine <=> Indole-3-acetaldehyde. Tryptamine + H2O + Oxygen <=> Indole-3-acetaldehyde + Ammonia + Hydrogen peroxide (R02173, EC 1.4.3.4). Catalysed by monoamine oxidase: EXE57_03880.
- Androsta-1,4-diene-3,17-dione <=> 9alpha-Hydroxyandrosta-1,4-diene-3,17-dione. Androsta-1,4-diene-3,17-dione + 2 Reduced ferredoxin + 2 H+ + Oxygen <=> 9alpha-Hydroxyandrosta-1,4-diene-3,17-dione + 2 Oxidized ferredoxin + H2O (R09860, EC 1.14.15.30). Catalysed by 3-ketosteroid 9alpha-monooxygenase subunit B: EXE57_01175.
- 3-Hydroxy-9,10-secoandrosta-1,3,5(10)-triene-9,17-dione <=> 3,4-Dihydroxy-9,10-secoandrosta-1,3,5(10)-triene-9,17-dione. 3-Hydroxy-9,10-secoandrosta-1,3,5(10)-triene-9,17-dione + Reduced FMN + Oxygen <=> 3,4-Dihydroxy-9,10-secoandrosta-1,3,5(10)-triene-9,17-dione + FMN + H2O (R09819, EC 1.14.14.12). Catalysed by 3-hydroxy-9,10-secoandrosta-1,3,5(10)-triene-9,17-dione monooxygenase reductase component: EXE57_01155.
- 5-Methylbarbiturate <=> 3-Oxo-3-ureidoisobutyrate. 5-Methylbarbiturate + H2O <=> 3-Oxo-3-ureidoisobutyrate (R10777, EC 3.5.2.1). Catalysed by barbiturase: EXE57_06140.
- Thymine <=> Thymidine. Thymidine + Orthophosphate <=> Thymine + 2-Deoxy-D-ribose 1-phosphate (R01570, EC 2.4.2.4). Catalysed by thymidine phosphorylase: EXE57_07090.
- Thymidine <=> dTMP. ATP + Thymidine <=> ADP + dTMP (R01567, EC 2.7.1.21). Catalysed by thymidine kinase: EXE57_00620.
- dTTP <=> dTMP. dTTP + H2O <=> dTMP + Diphosphate (R11323, EC 3.6.1.-). Catalysed by nucleoside triphosphate pyrophosphatase: EXE57_06790.
- Thymidine <=> dTMP. dTMP + H2O <=> Thymidine + Orthophosphate (R01569, EC 3.1.3.5). Catalysed by 5'-nucleotidase: EXE57_03585; 5'-nucleotidase: EXE57_05280.
- Pimeloyl-CoA <=> 6-Carboxyhex-2-enoyl-CoA. Pimeloyl-CoA + NAD+ <=> 6-Carboxyhex-2-enoyl-CoA + NADH + H+ (R05311, EC 1.3.1.62). Catalysed by pimeloyl-CoA dehydrogenase large subunit: EXE57_15785; pimeloyl-CoA dehydrogenase small subunit: EXE57_15780.
- 3-Hydroxypimeloyl-CoA <=> 3-Oxopimeloyl-CoA. 3-Hydroxypimeloyl-CoA + NAD+ <=> 3-Oxopimeloyl-CoA + NADH + H+ (R05305, EC 1.1.1.35). Catalysed by 3-hydroxyacyl-CoA dehydrogenase / enoyl-CoA hydratase / 3-hydroxybutyryl-CoA epimerase: EXE57_12725.
- Biotin <=> Biotinyl-5'-AMP. ATP + Biotin <=> Diphosphate + Biotinyl-5'-AMP (R01074, EC 6.3.4.15). Catalysed by BirA family transcriptional regulator, biotin operon repressor / biotin---[acetyl-CoA-carboxylase] ligase: EXE57_06745.
- Biotinyl-5'-AMP <=> Holo-[carboxylase]. Biotinyl-5'-AMP + Apo-[carboxylase] <=> AMP + Holo-[carboxylase] (R05145, EC 6.3.4.15). Catalysed by BirA family transcriptional regulator, biotin operon repressor / biotin---[acetyl-CoA-carboxylase] ligase: EXE57_06745.
- (S)-Ureidoglycine <=> (S)-Ureidoglycolate. (S)-Ureidoglycine + H2O <=> (S)-Ureidoglycolate + Ammonia (R05554, EC 3.5.3.26). Catalysed by (S)-ureidoglycine aminohydrolase: EXE57_07440.
- HCO3- <=> CO2. HCO3- + H+ <=> CO2 + H2O (R10092, EC 4.2.1.1). Catalysed by carbonic anhydrase: EXE57_12470.
- ADP-glucose <=> alpha-Maltose 1-phosphate. ADP-glucose + D-Glucose 1-phosphate <=> ADP + alpha-Maltose 1-phosphate (R11530, EC 2.4.1.342). Catalysed by alpha-maltose-1-phosphate synthase: glgA (EXE57_08000).
- alpha-Maltose 1-phosphate <=> Amylose. alpha-Maltose 1-phosphate + Amylose(n) <=> Orthophosphate + Amylose(n+2) (R09994, EC 2.4.99.16). Catalysed by starch synthase (maltosyl-transferring): EXE57_04880.
- Starch <=> Dextrin. Starch <=> Dextrin + Maltose (R02112, EC 3.2.1.1). Catalysed by maltose alpha-D-glucosyltransferase / alpha-amylase: treS (EXE57_04885).
- Maltodextrin <=> Maltose. Maltodextrin + H2O <=> Maltose (R11262, EC 3.2.1.1). Catalysed by maltose alpha-D-glucosyltransferase / alpha-amylase: treS.
- Maltose <=> D-Glucose. Maltose + H2O <=> 2 D-Glucose (R00028, EC 3.2.1.20). Catalysed by alpha-glucosidase: EXE57_08700.
- Maltose <=> alpha,alpha-Trehalose (R01557, EC 5.4.99.16). Catalysed by maltose alpha-D-glucosyltransferase / alpha-amylase: treS.
- Maltose <=> D-Glucose. Amylose + n D-Glucose <=> n Maltose (R05196, EC 2.4.1.25). Catalysed by 4-alpha-glucanotransferase: malQ.
- Maltose <=> alpha-Maltose 1-phosphate. ATP + Maltose <=> ADP + alpha-Maltose 1-phosphate (R09945, EC 2.7.1.175). Catalysed by maltokinase: EXE57_04890.
- 4a-Hydroxytetrahydrobiopterin <=> Dihydrobiopterin. 4a-Hydroxytetrahydrobiopterin <=> Dihydrobiopterin + H2O (R04734, EC 4.2.1.96). Catalysed by 4a-hydroxytetrahydrobiopterin dehydratase: EXE57_00980, EXE57_15530.
- Tetrahydrobiopterin <=> 7,8-Dihydrobiopterin. Tetrahydrobiopterin + NADP+ <=> 7,8-Dihydrobiopterin + NADPH + H+ (R11765, EC 1.5.1.3). Catalysed by dihydrofolate reductase: EXE57_03635.
- Naringenin <=> Naringenin 7-O-beta-D-glucoside. Naringenin 7-O-beta-D-glucoside + H2O <=> Naringenin + beta-D-Glucose (R13081, EC 3.2.1.21). Catalysed by beta-glucosidase: EXE57_12655, EXE57_13925.
- Tyramine <=> 4-Hydroxyphenylacetaldehyde. Tyramine + H2O + Oxygen <=> 4-Hydroxyphenylacetaldehyde + Ammonia + Hydrogen peroxide (R02382, EC 1.4.3.4). Catalysed by monoamine oxidase: EXE57_03880.
- (S)-4-Hydroxymandelonitrile <=> Dhurrin. Dhurrin + H2O <=> (S)-4-Hydroxymandelonitrile + beta-D-Glucose (R10035, EC 3.2.1.21). Catalysed by beta-glucosidase: EXE57_12655, EXE57_13925.
- Reduced FMN <=> FMN. Reduced FMN + NADP+ <=> FMN + NADPH + H+ (R05706, EC 1.5.1.38). Catalysed by FMN reductase: EXE57_07855, EXE57_12420.
- D-Galacturonate <=> D-Galactaro-1,5-lactone. D-Galacturonate + NAD+ <=> D-Galactaro-1,5-lactone + NADH + H+ (R10841, EC 1.1.1.203). Catalysed by uronate dehydrogenase: EXE57_07010.
- Dopamine <=> 3,4-Dihydroxyphenylacetaldehyde. Dopamine + H2O + Oxygen <=> 3,4-Dihydroxyphenylacetaldehyde + Ammonia + Hydrogen peroxide (R04300, EC 1.4.3.4). Catalysed by monoamine oxidase: EXE57_03880.
- 3-Methoxytyramine <=> 3-Methoxy-4-hydroxyphenylacetaldehyde. 3-Methoxytyramine + H2O + Oxygen <=> 3-Methoxy-4-hydroxyphenylacetaldehyde + Hydrogen peroxide + Ammonia (R04890, EC 1.4.3.4). Catalysed by monoamine oxidase: EXE57_03880.
- 5-Oxoproline <=> L-Glutamate. ATP + 5-Oxoproline + 2 H2O <=> ADP + Orthophosphate + L-Glutamate (R00251, EC 3.5.2.9). Catalysed by 5-oxoprolinase (ATP-hydrolysing) subunit A: pxpA (EXE57_16440).
- Propanoate <=> Propanoyl-CoA. ATP + Propanoate + CoA <=> ADP + Orthophosphate + Propanoyl-CoA (R00920, EC 6.2.1.13). Catalysed by acetate---CoA ligase (ADP-forming): EXE57_03870.
- Propanoate <=> Propanoyl-CoA. ATP + Propanoate + CoA <=> AMP + Diphosphate + Propanoyl-CoA (R00925, EC 6.2.1.1, 6.2.1.17). Catalysed by acetyl-CoA synthetase: acs; propionyl-CoA synthetase: EXE57_13025.
- D-Tagatose 6-phosphate <=> D-Tagatose 1,6-bisphosphate. D-Tagatose 6-phosphate + ATP <=> D-Tagatose 1,6-bisphosphate + ADP (R03236, EC 2.7.1.11). Catalysed by ATP-dependent phosphofructokinase / diphosphate-dependent phosphofructokinase: EXE57_19460.
